One subsystem of Path2Models BMID000000142103, a genome-scale metabolic model of Pasteurella multocida subsp. multocida str. 3480: 36 reactions and 25 genes.
The model assigns no subsystems; reactions are grouped by the KEGG pathway of their KEGG reaction, so a group may be only a fragment of its pathway. Arrows are two-way because the pipeline did not curate directions.

- L-argininium(1+) + fumarate(2-) <-> (N(omega)-L-arginino)succinate(1-) in the intracellular. 2-(Nomega-L-arginino)succinate arginine-lyase (fumarate-forming) (EC 4.3.2.1), encoded by NT08PM_0037.
- H(+) + diphosphate(3-) + AMP + (N(omega)-L-arginino)succinate(1-) <-> L-citrulline zwitterion + ATP + L-aspartate(1-) in the intracellular. L-Citrulline:L-aspartate ligase (AMP-forming) (EC 6.3.4.5), encoded by NT08PM_0451.
- H(+) + L-citrulline zwitterion + phosphate <-> L-ornithinium(1+) + carbamoyl phosphate(2-) in the intracellular. Carbamoyl-phosphate:L-ornithine carbamoyltransferase (EC 2.1.3.3), encoded by NT08PM_0456.
- H2O + N(2)-acetyl-L-ornithine zwitterion <-> L-ornithinium(1+) + acetate in the intracellular. N2-Acetyl-L-ornithine amidohydrolase (EC 3.5.1.14, 3.5.1.16), encoded by NT08PM_0040.
- H(+) + L-ornithinium(1+) <-> putrescine + CO(2) in the intracellular. L-ornithine carboxy-lyase (putrescine-forming) (EC 4.1.1.17), encoded by NT08PM_0458.
- H(+) + L-argininium(1+) <-> CO(2) + agmatinium(2+) in the intracellular. L-arginine carboxy-lyase (agmatine-forming) (EC 4.1.1.19), encoded by NT08PM_1695.
- H2O + agmatinium(2+) <-> urea + putrescine in the intracellular. Agmatine amidinohydrolase (EC 3.5.3.11), encoded by NT08PM_1694.
- H(+) + carboxyspermidine <-> spermidine(3+) + CO(2) in the intracellular. carboxyspermidine carboxy-lyase (spermidine-forming) (EC 4.1.1.-, 4.1.1.96), encoded by NT08PM_0945.
- H(+) + carboxynorspermidine <-> CO(2) + bis(3-azaniumylpropyl)azanium in the intracellular. carboxynorspermidine carboxy-lyase (norspermidine-forming) (EC 4.1.1.-, 4.1.1.96), encoded by NT08PM_0945.
- L-ornithinium(1+) + N-acetyl-L-glutamate(2-) <-> N(2)-acetyl-L-ornithine zwitterion + L-glutamate in the intracellular. N2-Acetyl-L-ornithine:L-glutamate N-acetyltransferase (EC 2.3.1.35), encoded by NT08PM_0040.
- 2-oxoglutarate + N(2)-acetyl-L-ornithine zwitterion <-> 2-acetamido-5-oxopentanoate + L-glutamate in the intracellular. N2-Acetyl-L-ornithine:2-oxoglutarate aminotransferase (EC 2.6.1.11), encoded by NT08PM_0972.
- H(+) + N-acetyl-L-gamma-glutamyl phosphate(3-) + NADPH <-> 2-acetamido-5-oxopentanoate + NADP(+) + phosphate in the intracellular. N-acetyl-L-glutamate-5-semialdehyde:NADP+ 5-oxidoreductase (phosphrylating) (EC 1.2.1.38), encoded by NT08PM_0039.
- H2O + NADP(+) + L-glutamate <-> H(+) + NH4(+) + 2-oxoglutarate + NADPH in the intracellular. L-Glutamate:NADP+ oxidoreductase (deaminating) (EC 1.4.1.13, 1.4.1.2, 1.4.1.3, 1.4.1.4), encoded by NT08PM_1351.
- H2O + NAD(+) + L-glutamate <-> H(+) + NADH(2-) + NH4(+) + 2-oxoglutarate in the intracellular. L-glutamate:NAD+ oxidoreductase (deaminating) (EC 1.4.1.2, 1.4.1.3, 1.4.1.4), encoded by NT08PM_1351.
- 2 H2O + (S)-1-pyrroline-5-carboxylate + NAD(+) <-> H(+) + NADH(2-) + L-glutamate in the intracellular. (S)-1-pyrroline-5-carboxylate:NAD+ oxidoreductase (EC 1.5.1.-, 1.5.1.12), encoded by NT08PM_0710.
- H(+) + L-glutamine zwitterion + ADP + phosphate <-> NH4(+) + ATP + L-glutamate in the intracellular. L-Glutamate:ammonia ligase (ADP-forming) (EC 6.3.1.2), encoded by NT08PM_2292.
- 2 H2O + (S)-1-pyrroline-5-carboxylate + NADP(+) <-> H(+) + NADPH + L-glutamate in the intracellular. (S)-1-pyrroline-5-carboxylate:NADP+ oxidoreductase (EC 1.5.1.12), encoded by NT08PM_0710.
- H(+) + CoA + N-acetyl-L-glutamate(2-) <-> acetyl-CoA(4-) + L-glutamate in the intracellular. acetyl-CoA:L-glutamate N-acetyltransferase (EC 2.1.4.1, 2.3.1.1), encoded by NT08PM_0432.
- H2O + L-glutamic 5-semialdehyde zwitterion + NAD(+) <-> 2 H(+) + NADH(2-) + L-glutamate in the intracellular. L-Glutamate 5-semialdehyde:NAD+ oxidoreductase (EC 1.5.1.12), encoded by NT08PM_0710.
- ATP + L-glutamate <-> L-gamma-glutamyl phosphate(2-) + ADP in the intracellular. ATP:L-glutamate 5-phosphotransferase (EC 2.7.2.11), encoded by NT08PM_1499.
- H(+) + L-gamma-glutamyl phosphate(2-) + NADPH <-> L-glutamic 5-semialdehyde zwitterion + NADP(+) + phosphate in the intracellular. L-glutamate-5-semialdehyde:NADP+ 5-oxidoreductase (phosphorylating) (EC 1.2.1.41), encoded by NT08PM_0314.
- 2 H(+) + (S)-1-pyrroline-5-carboxylate + NADPH <-> L-proline + NADP(+) in the intracellular. L-Proline:NADP+ 5-oxidoreductase (EC 1.5.1.2), encoded by NT08PM_1244 or NT08PM_0710.
- H(+) + H(+) + NADPH + 1-pyrroline-3-hydroxy-5-carboxylate <-> NADP(+) + trans-4-hydroxy-L-proline zwitterion in the intracellular. trans-4-Hydroxy-L-proline:NADP+ 5-oxidoreductase (EC 1.5.1.12, 1.5.1.2), encoded by NT08PM_1244.
- H(+) + H(+) + NADH(2-) + 1-pyrroline-3-hydroxy-5-carboxylate <-> NAD(+) + trans-4-hydroxy-L-proline zwitterion in the intracellular. trans-4-Hydroxy-L-proline:NAD+ 5-oxidoreductase (EC 1.5.1.12, 1.5.1.2), encoded by NT08PM_1244.
- H(+) + FADH2 + 1-pyrroline-3-hydroxy-5-carboxylate <-> trans-4-hydroxy-L-proline zwitterion + FAD in the intracellular. trans-4-Hydroxy-L-proline:(acceptor) oxidoreductase (EC 1.5.-.-, 1.5.1.12, 1.5.99.8), encoded by NT08PM_1244.
- H(+) + H(+) + NADH(2-) + (S)-1-pyrroline-5-carboxylate <-> L-proline + NAD(+) in the intracellular. L-Proline:NAD+ 5-oxidoreductase (EC 1.5.1.2, 1.5.99.8), encoded by NT08PM_1244 or NT08PM_0710.
- 2 H2O + NAD(+) + 1-pyrroline-3-hydroxy-5-carboxylate <-> H(+) + NADH(2-) + 4-hydroxy-L-glutamate(1-) in the intracellular. L-1-Pyrroline-3-hydroxy-5-carboxylate:NAD+ oxidoreductase (EC 1.5.1.-, 1.5.1.12), encoded by NT08PM_0710.
- 2 H2O + NADP(+) + 1-pyrroline-3-hydroxy-5-carboxylate <-> H(+) + 4-hydroxy-L-glutamate(1-) + NADPH in the intracellular. L-1-Pyrroline-3-hydroxy-5-carboxylate:NADP+ oxidoreductase (EC 1.5.1.12), encoded by NT08PM_0710.
- H2O + L-4-hydroxyglutamate semialdehyde + NAD(+) <-> 2 H(+) + NADH(2-) + 4-hydroxy-L-glutamate(1-) in the intracellular. L-erythro-4-Hydroxyglutamate:NAD+ oxidoreductase (EC 1.5.1.12, 1.5.99.8), encoded by NT08PM_0710.
- H(+) + AH2 + (S)-1-pyrroline-5-carboxylate <-> L-proline + an oxidized electron acceptor in the intracellular. L-proline:(acceptor) oxidoreductase (EC 1.5.99.8), encoded by NT08PM_0710 or NT08PM_1244.
- H2O + L-glutamine zwitterion <-> NH4(+) + L-glutamate in the intracellular. L-Glutamine amidohydrolase (EC 1.4.1.13, 1.4.7.1, 3.5.1.2, 3.5.1.38, 4.3.3.6, 6.3.5.4, 6.3.5.5), encoded by NT08PM_2292.
- gamma-L-glutamylputrescinium(1+) + H2O + dioxygen <-> gamma-glutamyl-gamma-aminobutyraldehyde + NH4(+) + hydrogen peroxide in the intracellular. R07415 (EC 1.4.3.-), encoded by NT08PM_1696.
- H(+) + creatinine + H2O <-> NH4(+) + N-methylhydantoin in the intracellular. Creatinine iminohydrolase (EC 3.5.4.1, 3.5.4.21), encoded by NT08PM_0735.
- H2O + N-acetyl-L-citrullinate <-> L-citrulline zwitterion + acetate in the intracellular. N-acetyl-L-citrulline amidohydrolase (EC 3.5.1.16, 3.5.1.-), encoded by NT08PM_0040.
- ATP + N-acetyl-L-glutamate(2-) <-> N-acetyl-L-gamma-glutamyl phosphate(3-) + ADP in the intracellular. ATP:N-acetyl-L-glutamate 5-phosphotransferase (EC 2.7.2.8), encoded by NT08PM_0038.
- pyruvate + glyoxylate <-> D-4-hydroxy-2-oxoglutarate in the intracellular. D-4-Hydroxy-2-oxoglutarate glyoxylate-lyase (EC 4.1.1.3, 4.1.2.14, 4.1.3.16), encoded by NT08PM_1734 or NT08PM_1735 or NT08PM_1736 or NT08PM_0301 or NT08PM_1672.

Subsystem: Arginine and proline metabolism